One subsystem of KBase model GCF_001548015.1, a genome-scale metabolic model of Methylobacterium aquaticum: 10 reactions and 20 genes.
The model file names no subsystems; reactions are grouped by the subsystem or pathway that their identifiers have in BiGG, VMH, KEGG or MetaCyc, so a group may be only a fragment of its pathway.

1. (S)-lactaldehyde:NAD+ oxidoreductase, EC 1.2.1.-, 1.2.1.21, 1.2.1.22
   H2O + NAD + L-Lactaldehyde ⇌ NADH + 2 H+ + L-Lactate  (cytosol)
   Genes: Maq22A_RS09625 or Maq22A_RS12215
   KEGG R01446

2. (S)-Lactate:ferricytochrome-c 2-oxidoreductase, EC 1.1.2.3
   2 Cytochrome c3+ + L-Lactate ⇌ Pyruvate + 2 H+ + 2 Cytochrome c2+  (cytosol)
   Genes: Maq22A_RS09445 and Maq22A_RS09685 and Maq22A_RS03375
   KEGG R00196

3. ATP:pyruvate,phosphate phosphotransferase, EC 2.7.9.1
   ATP + Phosphate + Pyruvate ⇌ PPi + AMP + Phosphoenolpyruvate + 2 H+  (cytosol)
   Genes: Maq22A_RS02625
   KEGG R00206

4. phosphate:oxaloacetate carboxy-lyase (adding phosphate;phosphoenolpyruvate-forming), EC 4.1.1.31
   Phosphate + Oxaloacetate + H+ ⇌ H2O + CO2 + Phosphoenolpyruvate  (cytosol)
   Genes: Maq22A_RS00460 and Maq22A_RS16935
   KEGG R00345

5. Acetyl phosphate phosphohydrolase, EC 3.6.1.7
   H2O + Acetylphosphate → Phosphate + Acetate + H+  (cytosol)
   Genes: Maq22A_RS22810
   KEGG R00317

6. (R)-S-Lactoylglutathione hydrolase, EC 3.1.2.6
   H2O + (R)-S-Lactoylglutathione → GSH + H+ + D-Lactate  (cytosol)
   Genes: Maq22A_RS21315 and Maq22A_RS21985
   KEGG R01736

7. (R)-S-Lactoylglutathione methylglyoxal-lyase (isomerizing), EC 4.4.1.5
   (R)-S-Lactoylglutathione ⇌ GSH + 2-Oxopropanal  (cytosol)
   Genes: Maq22A_RS02030 and Maq22A_RS20860 and Maq22A_RS04585 and Maq22A_RS18295
   KEGG R02530

8. acetyl-CoA:glyoxylate C-acetyltransferase (thioester-hydrolysing, carboxymethyl-forming), EC 2.3.3.9, 4.1.3.2
   H2O + Acetyl-CoA + Glyoxalate → CoA + H+ + L-Malate  (cytosol)
   Genes: Maq22A_RS09145
   KEGG R00472

9. (S)-Malate:(acceptor) oxidoreductase, EC 1.1.5.4
   FAD + H+ + L-Malate ⇌ Oxaloacetate + FADH2  (cytosol)
   Genes: Maq22A_RS24305
   KEGG R01257

10. (S)-Malate:NADP+ oxidoreductase(oxaloacetate-decarboxylating), EC 1.1.1.40
   NADP + L-Malate → NADPH + CO2 + Pyruvate  (cytosol)
   Genes: Maq22A_RS24800 and Maq22A_RS25505 and Maq22A_RS09420
   KEGG R00216

Genes: Maq22A_RS24305, Maq22A_RS00460, Maq22A_RS16935, Maq22A_RS09445, Maq22A_RS09685, Maq22A_RS03375, Maq22A_RS09625, Maq22A_RS12215, Maq22A_RS02625, Maq22A_RS22810, Maq22A_RS24800, Maq22A_RS25505, Maq22A_RS09420, Maq22A_RS21315, Maq22A_RS21985, Maq22A_RS09145, Maq22A_RS02030, Maq22A_RS20860, Maq22A_RS04585, Maq22A_RS18295

Subsystem: Pyruvate metabolism